Path2Models BMID000000142345: Phenylalanine metabolism
Organism: Helicobacter cinaedi (strain PAGU611)
4 reactions and 2 genes.
The model assigns no subsystems; reactions are grouped by the KEGG pathway of their KEGG reaction, so a group may be only a fragment of its pathway. Arrows are two-way because the pipeline did not curate directions.

- 2-oxoglutarate + L-phenylalanine ⇌ keto-phenylpyruvate + L-glutamate in the intracellular. L-Phenylalanine:2-oxoglutarate aminotransferase (EC 2.6.1.1, 2.6.1.24, 2.6.1.42, 2.6.1.5, 2.6.1.57, 2.6.1.58, 2.6.1.60, 2.6.1.7, 2.6.1.9), encoded by hisC [HCN_0314] or HCN_RS04415 [HCN_0865]. KEGG R00694.
- H2O + NAD(+) + L-phenylalanine ⇌ H(+) + NADH(2-) + NH4(+) + keto-phenylpyruvate in the intracellular. L-phenylalanine:NAD+ oxidoreductase (deaminating) (EC 1.4.1.20, 1.4.1.9), encoded by hisC [HCN_0314] or HCN_RS04415 [HCN_0865]. KEGG R00688.
- H2O + dioxygen + L-phenylalanine ⇌ NH4(+) + keto-phenylpyruvate + hydrogen peroxide in the intracellular. L-Phenylalanine:oxygen oxidoreductase (deaminating) (EC 1.4.3.2), encoded by hisC [HCN_0314] or HCN_RS04415 [HCN_0865]. KEGG R00689.
- pyruvate + L-phenylalanine ⇌ keto-phenylpyruvate + L-alanine zwitterion in the intracellular. L-phenylalanine:pyruvate aminotransferase (EC 2.6.1.58), encoded by hisC [HCN_0314] or HCN_RS04415 [HCN_0865]. KEGG R00692.

Genes: hisC, HCN_RS04415